One subsystem of JX_bin_39_pep (JianfengLiu1/Biohydrogen_GEMs_iMeta), a genome-scale metabolic model of an organism or community that the file does not name: 75 reactions and 39 genes.
The model file names no subsystems; reactions are grouped by the subsystem or pathway that their identifiers have in BiGG, VMH, KEGG or MetaCyc, so a group may be only a fragment of its pathway.

1. 4-aminobenzoate synthase, EC 4.1.3.38
   4-amino-4-deoxychorismate → 4-Aminobenzoate + H+ + Pyruvate  (cytosol)
   Genes: JX_bin_39_GM000588

2. Dihydropteroate synthase, EC 2.5.1.15
   4-Aminobenzoate + 6-hydroxymethyl-dihydropterin pyrophosphate → Dihydropteroate + Diphosphate  (cytosol)
   Genes: JX_bin_39_GM000719

3. Dihydrofolate synthase, EC 6.3.2.12, 6.3.2.17
   ATP + Dihydropteroate + L-Glutamate → ADP + 7,8-Dihydrofolate + H+ + Phosphate  (cytosol)
   Genes: JX_bin_39_GM000915

4. Dihydrofolate reductase, EC 1.5.1.3
   7,8-Dihydrofolate + H+ + NADPH ⇌ NADP+ + 5,6,7,8-Tetrahydrofolate  (cytosol)
   Genes: JX_bin_39_GM000701

5. 1-deoxy-D-xylulose 5-phosphate synthase, EC 2.2.1.7
   Glyceraldehyde 3-phosphate + H+ + Pyruvate → CO2 + 1-deoxy-D-xylulose 5-phosphate  (cytosol)
   Genes: JX_bin_39_GM000353

6. 1-deoxy-D-xylulose reductoisomerase, EC 1.1.1.267
   1-deoxy-D-xylulose 5-phosphate + H+ + NADPH → 2-C-methyl-D-erythritol 4-phosphate + NADP+  (cytosol)
   Genes: JX_bin_39_GM000509

7. 2-C-methyl-D-erythritol 4-phosphate cytidylyltransferase, EC 2.7.7.60
   2-C-methyl-D-erythritol 4-phosphate + CTP + H+ → 4-(cytidine 5'-diphospho)-2-C-methyl-D-erythritol + Diphosphate  (cytosol)
   Genes: JX_bin_39_GM000640

8. 4-(cytidine 5'-diphospho)-2-C-methyl-D-erythritol kinase, EC 2.7.1.148
   4-(cytidine 5'-diphospho)-2-C-methyl-D-erythritol + ATP → 2-phospho-4-(cytidine 5'-diphospho)-2-C-methyl-D-erythritol + ADP + H+  (cytosol)
   Genes: JX_bin_39_GM001073

9. 2-C-methyl-D-erythritol 2,4-cyclodiphosphate synthase, EC 4.6.1.12
   2-phospho-4-(cytidine 5'-diphospho)-2-C-methyl-D-erythritol → 2-C-methyl-D-erythritol 2,4-cyclodiphosphate + CMP  (cytosol)
   Genes: JX_bin_39_GM000639

10. 2C-methyl-D-erythritol 2,4 cyclodiphosphate dehydratase
   2-C-methyl-D-erythritol 2,4-cyclodiphosphate + NADH → 1-hydroxy-2-methyl-2-(E)-butenyl 4-diphosphate + H2O + NAD+  (cytosol)
   Genes: JX_bin_39_GM000507

11. 1-hydroxy-2-methyl-2-(E)-butenyl 4-diphosphate reductase (dmpp), EC 1.17.1.2
   1-hydroxy-2-methyl-2-(E)-butenyl 4-diphosphate + H+ + NADH → Dimethylallyl diphosphate + H2O + NAD+  (cytosol)
   Genes: JX_bin_39_GM000292

12. Dimethylallyltranstransferase, EC 2.5.1.1
   Dimethylallyl diphosphate + Isopentenyl diphosphate → Geranyl diphosphate + Diphosphate  (cytosol)

13. Geranyltranstransferase, EC 2.5.1.10
   Geranyl diphosphate + Isopentenyl diphosphate → Farnesyl diphosphate + Diphosphate  (cytosol)

14. Octaprenyl pyrophosphate synthase, EC 2.5.1.90
   Farnesyl diphosphate + 5 Isopentenyl diphosphate → All-trans-Octaprenyl diphosphate + 5 Diphosphate  (cytosol)

15. 1,4-dihydroxy-2-naphthoate octaprenyltransferase, EC 2.5.1.74
   1,4-Dihydroxy-2-naphthoate + H+ + All-trans-Octaprenyl diphosphate → 2-Demethylmenaquinol 8 + CO2 + Diphosphate  (cytosol)

16. Undecaprenyl diphosphate synthase, EC 2.5.1.31
   Farnesyl diphosphate + 8 Isopentenyl diphosphate + H+ → 8 Diphosphate + Undecaprenyl diphosphate  (cytosol)
   Genes: JX_bin_39_GM000917

17. 1-hydroxy-2-methyl-2-(E)-butenyl 4-diphosphate reductase (ipdp), EC 1.17.1.2
   1-hydroxy-2-methyl-2-(E)-butenyl 4-diphosphate + H+ + NADH → H2O + Isopentenyl diphosphate + NAD+  (cytosol)
   Genes: JX_bin_39_GM000292

18. S-adenosylmethione:2-demethylmenaquinone methyltransferase
   2-Demethylmenaquinone 8 + S-Adenosyl-L-methionine → S-Adenosyl-L-homocysteine + H+ + Menaquinone 8  (cytosol)

19. 6-carboxyhexanoate-CoA ligase, EC 6.2.1.14
   ATP + CoA + Pimelate → AMP + Pimeloyl-CoA + Diphosphate  (cytosol)
   Genes: JX_bin_39_GM000357

20. 8-amino-7-oxononanoate synthase, EC 2.3.1.47
   L-Alanine + H+ + Pimeloyl-CoA ⇌ 8-Amino-7-oxononanoate + CO2 + CoA  (cytosol)
   Genes: JX_bin_39_GM000358

21. Adenosylmethionine-8-amino-7-oxononanoate transaminase, EC 2.6.1.62
   8-Amino-7-oxononanoate + S-Adenosyl-L-methionine ⇌ S-Adenosyl-4-methylthio-2-oxobutanoate + 7,8-Diaminononanoate  (cytosol)
   Genes: JX_bin_39_GM000354

22. Dethiobiotin synthase, EC 6.3.3.3
   ATP + CO2 + 7,8-Diaminononanoate → ADP + Dethiobiotin + 3 H+ + Phosphate  (cytosol)

23. Biotin synthase, EC 2.8.1.6
   Dethiobiotin + 2 Sulfur ⇌ Biotin + Hydrogen sulfide  (cytosol)
   Genes: JX_bin_39_GM000088

24. Dihydroneopterin aldolase reversible, EC 4.1.2.25
   Dihydroneopterin ⇌ 6-hydroxymethyl dihydropterin + Glycolaldehyde  (cytosol)
   Genes: JX_bin_39_GM000720

25. MNXR18583
   Reduced FMN + NADH + O2 ⇌ H+ + Barbiturate + 5,6-Dimethylbenzimidazole + D-Erythrose 4-phosphate + H2O + NAD+  (cytosol)

26. Erythrose 4-phosphate dehydrogenase, EC 1.2.1.72
   D-Erythrose 4-phosphate + H2O + NAD+ ⇌ 4-Phospho-D-erythronate + 2 H+ + NADH  (cytosol)

27. Erythronate 4-phosphate (4per) dehydrogenase, EC 1.1.1.290
   4-Phospho-D-erythronate + NAD+ ⇌ H+ + NADH + 2-Oxo-3-hydroxy-4-phosphobutanoate  (cytosol)

28. O-Phospho-4-hydroxy-L-threonine:2-oxoglutarate aminotransferase, EC 2.6.1.52
   L-Glutamate + 2-Oxo-3-hydroxy-4-phosphobutanoate ⇌ 2-Oxoglutarate + O-Phospho-4-hydroxy-L-threonine  (cytosol)

29. 4-Hydroxy-L-threonine synthase, EC 4.2.3.1
   H2O + O-Phospho-4-hydroxy-L-threonine → 4-Hydroxy-L-threonine + Phosphate  (cytosol)
   Genes: JX_bin_39_GM000367

30. 2-dehydropantoate 2-reductase, EC 1.1.1.169
   2-Dehydropantoate + H+ + NADPH → NADP+ + (R)-Pantoate  (cytosol)
   Genes: JX_bin_39_GM000385

31. Pantothenate synthase, EC 6.3.2.1
   Beta-Alanine + ATP + (R)-Pantoate → AMP + H+ + (R)-Pantothenate + Diphosphate  (cytosol)

32. Pantothenate kinase, EC 2.7.1.33
   ATP + (R)-Pantothenate → D-4'-Phosphopantothenate + ADP + H+  (cytosol)
   Genes: JX_bin_39_GM000408

33. Phosphopantothenate-cysteine ligase, EC 6.3.2.5
   D-4'-Phosphopantothenate + CTP + L-Cysteine → N-((R)-4-Phosphopantothenoyl)-L-cysteine + CMP + H+ + Diphosphate  (cytosol)
   Genes: JX_bin_39_GM000726

34. Phosphopantothenoylcysteine decarboxylase, EC 4.1.1.36
   N-((R)-4-Phosphopantothenoyl)-L-cysteine + H+ → CO2 + Pantetheine 4'-phosphate  (cytosol)
   Genes: JX_bin_39_GM000726

35. Pantetheine-phosphate adenylyltransferase, EC 2.7.7.3
   ATP + H+ + Pantetheine 4'-phosphate → Dephospho-CoA + Diphosphate  (cytosol)

36. Dephospho-CoA kinase, EC 2.7.1.24
   ATP + Dephospho-CoA → ADP + CoA + H+  (cytosol)
   Genes: JX_bin_39_GM000859

37. GDP diphosphokinase, EC 2.7.6.5
   ATP + GDP → AMP + H+ + Guanosine 3',5'-bis(diphosphate)  (cytosol)

38. Guanosine-3',5'-bis(diphosphate) 3'-diphosphatase, EC 3.1.7.2
   H2O + Guanosine 3',5'-bis(diphosphate) → GDP + Diphosphate  (cytosol)
   Genes: JX_bin_39_GM000576

39. GTP cyclohydrolase I, EC 3.5.4.16
   GTP + H2O → 2-Amino-4-hydroxy-6-(erythro-1,2,3-trihydroxypropyl)dihydropteridine triphosphate + Formate + H+  (cytosol)
   Genes: JX_bin_39_GM000246

40. GTP diphosphokinase, EC 2.7.6.5
   ATP + GTP → AMP + Guanosine 3'-diphosphate 5'-triphosphate + H+  (cytosol)

41. Guanosine 3'-diphosphate 5'-triphosphate 3'-diphosphatase, EC 3.1.7.2
   Guanosine 3'-diphosphate 5'-triphosphate + H2O → GTP + Diphosphate  (cytosol)
   Genes: JX_bin_39_GM000576

42. Hydroxyethylthiazole kinase, EC 2.7.1.50
   4-Methyl-5-(2-hydroxyethyl)-thiazole + ATP → 4-Methyl-5-(2-phosphoethyl)-thiazole + ADP + H+  (cytosol)
   Genes: JX_bin_39_GM000681

43. Thiamine-phosphate diphosphorylase, EC 2.5.1.3
   2-Methyl-4-amino-5-hydroxymethylpyrimidine diphosphate + 4-Methyl-5-(2-phosphoethyl)-thiazole + H+ → Diphosphate + Thiamin monophosphate  (cytosol)
   Genes: JX_bin_39_GM000682

44. Lipoyl-adenylate protein ligase
   Lipoyl-AMP → AMP + Lipoate (protein bound)  (cytosol)
   Genes: JX_bin_39_GM000326

45. L threonine kinase, EC 2.7.1.177
   ATP + L-Threonine → ADP + H+ + L-Threonine O-3-phosphate  (cytosol)
   Genes: JX_bin_39_GM000216

46. NAD diphosphatase, EC 3.6.1.22, 3.6.1.9
   H2O + NAD+ → AMP + 2 H+ + NMN  (cytosol)
   Genes: JX_bin_39_GM000888

47. Nicotinamide-nucleotide adenylyltransferase, EC 2.7.7.1, 2.7.7.18
   ATP + H+ + NMN → NAD+ + Diphosphate  (cytosol)
   Genes: JX_bin_39_GM000287

48. NAD kinase, EC 2.7.1.23
   ATP + NAD+ → ADP + H+ + NADP+  (cytosol)
   Genes: JX_bin_39_GM000351

49. NAD nucleosidase, EC 3.2.2.5, 3.2.2.6, 3.5.1.-
   H2O + NAD+ → ADPribose + H+ + Nicotinamide  (cytosol)

50. NAD synthase (nh3), EC 6.3.1.5, 6.3.5.1
   ATP + Deamino-NAD+ + Ammonium → AMP + H+ + NAD+ + Diphosphate  (cytosol)

51. Naphthoate synthase, EC 4.1.3.36
   O-Succinylbenzoyl-CoA → CoA + 1,4-Dihydroxy-2-naphthoate  (cytosol)

52. Phosphomethylpyrimidine kinase, EC 2.7.4.7
   4-Amino-2-methyl-5-phosphomethylpyrimidine + ATP → 2-Methyl-4-amino-5-hydroxymethylpyrimidine diphosphate + ADP  (cytosol)
   Genes: JX_bin_39_GM000107

53. Pyridoxal 5-phosphate synthase, EC 4.3.3.6
   Glyceraldehyde 3-phosphate + L-Glutamine + D-Ribulose 5-phosphate ⇌ L-Glutamate + 3 H2O + H+ + Phosphate + Pyridoxal 5'-phosphate  (cytosol)

54. Glutamyl-tRNA synthetase, EC 6.1.1.17, 6.1.1.24
   ATP + L-Glutamate + TRNA (Glu) → AMP + L-Glutamyl-tRNA(Glu) + Diphosphate  (cytosol)
   Genes: JX_bin_39_GM000638

55. Glutamyl-tRNA reductase, EC 1.2.1.70
   L-Glutamyl-tRNA(Glu) + H+ + NADPH → L-Glutamate 1-semialdehyde + NADP+ + TRNA (Glu)  (cytosol)

56. Glutamate-1-semialdehyde aminotransferase, EC 5.4.3.8
   L-Glutamate 1-semialdehyde ⇌ 5-Amino-4-oxopentanoate  (cytosol)

57. Porphobilinogen synthase, EC 4.2.1.24
   2 5-Amino-4-oxopentanoate → 2 H2O + H+ + Porphobilinogen  (cytosol)

58. Hydroxymethylbilane synthase, EC 2.5.1.61, 4.3.1.8
   H2O + 4 Porphobilinogen → Hydroxymethylbilane + 4 Ammonium  (cytosol)

59. Uroporphyrinogen-III synthase, EC 4.2.1.75
   Hydroxymethylbilane → H2O + Uroporphyrinogen III  (cytosol)

60. Uroporphyrinogen decarboxylase (uroporphyrinogen III), EC 4.1.1.37
   4 H+ + Uroporphyrinogen III → 4 CO2 + Coproporphyrinogen III  (cytosol)

61. Coproporphyrinogen oxidase (O2 required), EC 1.3.3.3
   Coproporphyrinogen III + 2 H+ + O2 → 2 CO2 + 2 H2O + Protoporphyrinogen IX  (cytosol)
   Genes: JX_bin_39_GM000219 or JX_bin_39_GM000458

62. Protoporphyrinogen oxidase (aerobic), EC 1.3.3.4
   1.5 O2 + Protoporphyrinogen IX → 3 H2O + Protoporphyrin  (cytosol)
   Genes: JX_bin_39_GM000098

63. Ferrochelatase, EC 4.99.1.1
   Fe2+ + Protoporphyrin → 2 H+ + Protoheme  (cytosol)

64. Oxygen Independent coproporphyrinogen-III oxidase, EC 1.3.98.3, 1.3.99.22
   2 S-Adenosyl-L-methionine + Coproporphyrinogen III → 2 CO2 + 2 5'-Deoxyadenosine + 2 L-Methionine + Protoporphyrinogen IX  (cytosol)
   Genes: JX_bin_39_GM000219 or JX_bin_39_GM000458

65. 5'-deoxyadenosine nuclosidase
   5'-Deoxyadenosine + H2O → 5'-deoxyribose + Adenine  (cytosol)

66. D-alanine transaminase
   D-Alanine + Pyridoxal 5'-phosphate → Pyridoxamine 5'-phosphate + Pyruvate  (cytosol)
   Genes: JX_bin_39_GM000232

67. Hypothetical enyme, EC 3.1.3.74
   H2O + Pyridoxamine 5'-phosphate → Phosphate + Pyridoxamine  (cytosol)

68. Pyridoxamine kinase, EC 2.7.1.35
   ATP + Pyridoxamine → ADP + H+ + Pyridoxamine 5'-phosphate  (cytosol)
   Genes: JX_bin_39_GM000107

69. Pyridoxamine 5'-phosphate oxidase, EC 1.4.3.5
   H2O + O2 + Pyridoxamine 5'-phosphate → Hydrogen peroxide + Ammonium + Pyridoxal 5'-phosphate  (cytosol)

70. Alanine transaminase
   L-Alanine + Pyridoxal 5'-phosphate → Pyridoxamine 5'-phosphate + Pyruvate  (cytosol)
   Genes: JX_bin_39_GM000232

71. Riboflavin kinase, EC 2.7.1.26
   ATP + Riboflavin C17H20N4O6 → ADP + FMN C17H19N4O9P + H+  (cytosol)
   Genes: JX_bin_39_GM000766

72. FMN adenylyltransferase, EC 2.7.7.2
   ATP + FMN C17H19N4O9P + H+ → FAD + Diphosphate  (cytosol)
   Genes: JX_bin_39_GM000766

73. Thiamine kinase, EC 2.7.1.89
   ATP + Thiamin → ADP + H+ + Thiamin monophosphate  (cytosol)
   Genes: JX_bin_39_GM000855

74. Pyridoxine 5-phosphate phosphatase, EC 3.1.3.74
   H2O + Pyridoxine 5'-phosphate → Phosphate + Pyridoxine  (cytosol)

75. Pyridoxine kinase, EC 2.7.1.35
   ATP + Pyridoxine → ADP + H+ + Pyridoxine 5'-phosphate  (cytosol)
   Genes: JX_bin_39_GM000107

Genes: JX_bin_39_GM000367, JX_bin_39_GM000588, JX_bin_39_GM000232, JX_bin_39_GM000354, JX_bin_39_GM000358, JX_bin_39_GM000088, JX_bin_39_GM001073, JX_bin_39_GM000357, JX_bin_39_GM000219, JX_bin_39_GM000458, JX_bin_39_GM000701, JX_bin_39_GM000915, JX_bin_39_GM000720, JX_bin_39_GM000719, JX_bin_39_GM000292, JX_bin_39_GM000859, JX_bin_39_GM000385, JX_bin_39_GM000509, JX_bin_39_GM000353, JX_bin_39_GM000766, JX_bin_39_GM000576, JX_bin_39_GM000638, JX_bin_39_GM000246, JX_bin_39_GM000681, JX_bin_39_GM000326, JX_bin_39_GM000216, JX_bin_39_GM000507, JX_bin_39_GM000639, JX_bin_39_GM000640, JX_bin_39_GM000888, JX_bin_39_GM000351, JX_bin_39_GM000287, JX_bin_39_GM000107, JX_bin_39_GM000408, JX_bin_39_GM000726, JX_bin_39_GM000098, JX_bin_39_GM000855, JX_bin_39_GM000682, JX_bin_39_GM000917

Subsystem: Cofactor and Prosthetic Group Biosynthesis